One subsystem of AGORA2 Streptococcus agalactiae GB00865, a genome-scale metabolic model of Streptococcus agalactiae GB00865, version 2.01: 12 reactions and 16 genes.

- D-ribulose 5-phosphate(2-) -> 3,4-dihydroxy-2-butanone 4-phosphate + Formate + H+ in the cytosol. 3,4-Dihydroxy-2-butanone-4-phosphate synthase (EC 4.1.99.12), encoded by SAG0341_RS114100 and SAG0341_RS114100.
- 4-(1-D-Ribitylamino)-5-aminouracil + 3,4-dihydroxy-2-butanone 4-phosphate -> 6,7-Dimethyl-8-(1-D-ribityl)lumazine + 2 H2O + phosphate in the cytosol. riboflavin synthase (EC 2.5.1.9), encoded by ribH [WP_000152414.1] or SAG0341_RS114095.
- 2 6,7-Dimethyl-8-(1-D-ribityl)lumazine -> 4-(1-D-Ribitylamino)-5-aminouracil + Riboflavin in the cytosol. riboflavin synthase (EC 2.5.1.9), encoded by SAG0341_RS114105.
- ATP + Riboflavin -> ADP + FMN + H+ in the cytosol. Riboflavin Kinase (EC 2.7.1.26), encoded by SAG0341_RS119275 and SAG0341_RS119275.
- ATP + FMN + H+ -> FAD + Diphosphate in the cytosol. FMN Adenylyltransferase (EC 2.7.7.2), encoded by SAG0341_RS119275 and SAG0341_RS119275.
- FMN + H+ + NADH -> Reduced FMN + NAD+ in the cytosol. FMN reductase (EC 1.5.1.29), encoded by QOR44_RS05410 [WP_000673640.1] or WP_000766630.1.
- GTP + 3 H2O -> 2,5-Diamino-6-hydroxy-4-(5-phosphoribosylamino)-pyrimidine + Formate + 2 H+ + Diphosphate in the cytosol. GTP cyclohydrolase II (EC 3.5.4.25), encoded by SAG0341_RS114100.
- 2,5-Diamino-6-hydroxy-4-(5-phosphoribosylamino)-pyrimidine + H2O + H+ -> 5-Amino-6-(5-phosphoribosylamino)uracil + Ammonium in the cytosol. diaminohydroxyphosphoribosylaminopyrimidine deaminase (EC 3.5.4.26), encoded by SAG0341_RS114110 and SAG0341_RS114110.
- 5-Amino-6-(5-phosphoribosylamino)uracil + H+ + NADPH -> 5-Amino-6-(5-phosphoribitylamino)uracil + NADP+ in the cytosol. 5-amino-6-(5-phosphoribosylamino)uracil reductase (EC 1.1.1.193), encoded by SAG0341_RS114110 or SAG0341_RS114110.
- 5-Amino-6-(5-phosphoribitylamino)uracil + H2O -> 4-(1-D-Ribitylamino)-5-aminouracil + phosphate in the cytosol. pyrimidine phosphatase (EC 3.1.3.-), no gene assigned.
- ATP + GTP -> AMP + Guanosine 3-diphosphate 5-triphosphate + H+ in the cytosol. GTP diphosphokinase (EC 2.7.6.5), encoded by SAG0341_RS115440 or (WP_000061344.1 or QOR44_RS09180 [WP_000237872.1] or SAG0341_RS113840 or SAG0341_RS121730 or WP_000891067.1 or WP_000449644.1).
- H2O + NMN -> phosphate + N-Ribosylnicotinamide in the cytosol. 5-Nucleotidase (dTMP) (EC 3.1.3.35, 3.1.3.5, 3.1.3.89), encoded by SAG0341_RS121710.

Genes: SAG0341_RS114110, SAG0341_RS114100, SAG0341_RS119275, QOR44_RS05410, WP_000766630.1, SAG0341_RS115440, WP_000061344.1, QOR44_RS09180, SAG0341_RS113840, SAG0341_RS121730, WP_000891067.1, WP_000449644.1, SAG0341_RS121710, ribH, SAG0341_RS114095, SAG0341_RS114105

Subsystem: Vitamin B2 metabolism